One subsystem of bin_6 (msysbio/microbetag), a genome-scale metabolic model of an organism or community that the file does not name: 11 reactions and 10 genes.
The model file names no subsystems; reactions are grouped by the subsystem or pathway that their identifiers have in BiGG, VMH, KEGG or MetaCyc, so a group may be only a fragment of its pathway.

1. ATP:pantothenate 4'-phosphotransferase, EC 2.7.1.33
   PAN + ATP → ADP + H+ + 4-phosphopantothenate  (cytosol)
   Genes: bin_6.peg.2644 or bin_6.peg.4588

2. (R)-4'-Phosphopantothenate:L-cysteine ligase, EC 6.3.2.5, 6.3.2.51
   4-phosphopantothenate + ATP + L-Cysteine → (R)-4'-Phosphopantothenoyl-L-cysteine + PPi + AMP + 2 H+  (cytosol)
   Genes: bin_6.peg.4587

3. N-[(R)-4'-Phosphopantothenoyl]-L-cysteine carboxy-lyase, EC 4.1.1.36
   H+ + (R)-4'-Phosphopantothenoyl-L-cysteine → Phosphopantetheine + CO2  (cytosol)
   Genes: bin_6.peg.4587

4. ATP:pantetheine-4'-phosphate adenylyltransferase, EC 2.7.7.3
   ATP + Phosphopantetheine → Dephospho-CoA + PPi  (cytosol)
   Genes: bin_6.peg.55

5. ATP:dephospho-CoA 3'-phosphotransferase, EC 2.7.1.24
   ATP + Dephospho-CoA → ADP + CoA + H+  (cytosol)
   Genes: bin_6.peg.2668

6. (R)-4'-Phosphopantothenate:L-cysteine ligase, EC 6.3.2.5
   CTP + L-Cysteine + 4-phosphopantothenate → PPi + CMP + 2 H+ + (R)-4'-Phosphopantothenoyl-L-cysteine  (cytosol)
   Genes: bin_6.peg.4587

7. (R)-Pantoate:NADP+ 2-oxidoreductase, EC 1.1.1.169
   Pantoate + NADP ⇌ 2-Dehydropantoate + NADPH + H+  (cytosol)
   Genes: bin_6.peg.2594

8. ATP:pantothenate 4'-phosphotransferase, EC 2.7.1.33, 2.7.1.34
   Pantetheine + ATP → ADP + H+ + Phosphopantetheine  (cytosol)
   Genes: bin_6.peg.2644 or bin_6.peg.4588

9. 2,3-Dihydroxy-3-methylbutanoate:NADP+ oxidoreductase (isomerizing), EC 1.1.1.86
   ALCTT + NADPH + H+ ⇌ NADP + 2,3-Dihydroxy-isovalerate  (cytosol)
   Genes: bin_6.peg.828

10. 2,3-Dihydroxy-3-methylbutanoate hydro-lyase, EC 4.2.1.9
   2,3-Dihydroxy-isovalerate → H2O + 3-Methyl-2-oxobutanoate  (cytosol)
   Genes: bin_6.peg.5388 or bin_6.peg.1

11. CoA:apo-[acyl-carrier-protein] pantetheinephosphotransferase, EC 2.7.8.-, 2.7.8.7
   CoA + apo-ACP ⇌ Adenosine 3-5-bisphosphate + ACP  (cytosol)
   Genes: bin_6.peg.3801

Genes: bin_6.peg.5388, bin_6.peg.1, bin_6.peg.4587, bin_6.peg.55, bin_6.peg.2644, bin_6.peg.4588, bin_6.peg.2594, bin_6.peg.2668, bin_6.peg.828, bin_6.peg.3801

Subsystem: Pantothenate and CoA biosynthesis